One subsystem of 1282.4634 (emmamglass/Bacterial_Pathogens_GENRE_Database), a genome-scale metabolic model of Staphylococcus epidermidis: 8 reactions and 10 genes.
The model file names no subsystems; reactions are grouped by the subsystem or pathway that their identifiers have in BiGG, VMH, KEGG or MetaCyc, so a group may be only a fragment of its pathway.
The model names genes by KEGG entries, such as sep:SE0320. These are probably homologs, not this organism's own genes.

1. D-Ribitol-5-phosphate:NADP+ 2-oxidoreductase, EC 1.1.1.137, 1.1.1.405
   Ribitol 5-phosphate + NADP ⇌ NADPH + H+ + D-Ribulose5-phosphate  (cytosol)
   Genes: sep:SE0320

2. ATP:D-ribulose 5-phosphotransferase, EC 2.7.1.16
   alpha-D-Ribulose + ATP ⇌ ADP + H+ + D-Ribulose5-phosphate  (cytosol)
   Genes: sep:SE1914

3. 2,5-dioxopentanoate:NADP+ 5-oxidoreductase, EC 1.2.1.26, 1.2.1.3
   2,5-Dioxopentanoate + H2O + NADP ⇌ NADPH + 2-Oxoglutarate + 2 H+  (cytosol)
   Genes: seps:DP17_549 or ser:SERP2084 or sld:T261_0279 or ser:SERP1729

4. ATP:L-ribulose 5-phosphotransferase, EC 2.7.1.16
   L-Ribulose + ATP ⇌ L-ribulose-5-phosphate + ADP + H+  (cytosol)
   Genes: sep:SE1914

5. GALU, EC 2.7.7.9
   UTP + Glucose-1-phosphate ⇌ PPi + UDP-glucose  (cytosol)
   Genes: ser:SERP2056

6. Xylulokinase, EC 2.7.1.17
   D-Lyxulose + ATP ⇌ ADP + H+ + D-Xylulose5-phosphate  (cytosol)
   Genes: sep:SE2085

7. CTP:D-ribitol-5-phosphate cytidylyltransferase, EC 2.7.7.40
   CTP + Ribitol 5-phosphate ⇌ CDP-ribitol + PPi  (cytosol)
   Genes: sep:SE0319

8. Pectin pectylhydrolase, EC 3.1.1.11
   Pectin + H2O ⇌ Pectate + Methanol  (cytosol)
   Genes: fpf:DCC35_00235

Genes: sep:SE0320, seps:DP17_549, ser:SERP2084, sld:T261_0279, ser:SERP1729, sep:SE1914, ser:SERP2056, sep:SE2085, sep:SE0319, fpf:DCC35_00235

Subsystem: Pentose and glucuronate interconversions